A KEGG organism pathway
Organism: Candidatus Palibaumannia cicadellinicola BGSS (Prokaryotes > Bacteria > other Gammaproteobacteria > Palibaumannia)
Projected from a reference pathway through KEGG orthologs, so not all of it need apply to this organism.
Only part of this genome's gene assignments is listed here.

## Genes
  IM45_1099: large subunit ribosomal protein L1 [K02863]
  IM45_1101: large subunit ribosomal protein L10 [K02864]
  IM45_1097: large subunit ribosomal protein L11 [K02867]
  IM45_079: large subunit ribosomal protein L13 [K02871]
  IM45_769: large subunit ribosomal protein L14 [K02874]
  IM45_787: large subunit ribosomal protein L15 [K02876]
  IM45_765: large subunit ribosomal protein L16 [K02878]
  IM45_801: large subunit ribosomal protein L17 [K02879]
  IM45_781: large subunit ribosomal protein L18 [K02881]
  IM45_459: large subunit ribosomal protein L19 [K02884]
  IM45_755: large subunit ribosomal protein L2 [K02886]
  IM45_1037: large subunit ribosomal protein L20 [K02887]
  IM45_1407: large subunit ribosomal protein L21 [K02888]
  IM45_759: large subunit ribosomal protein L22 [K02890]
  IM45_752: large subunit ribosomal protein L23 [K02892]
  IM45_771: large subunit ribosomal protein L24 [K02895]
  IM45_876: large subunit ribosomal protein L25 [K02897]
  IM45_1405: large subunit ribosomal protein L27 [K02899]
  IM45_407: large subunit ribosomal protein L28 [K02902]
  IM45_763: large subunit ribosomal protein L29 [K02904]
  IM45_749: large subunit ribosomal protein L3 [K02906]
  IM45_785: large subunit ribosomal protein L30 [K02907]
  IM45_372: large subunit ribosomal protein L31 [K02909]
  IM45_976: large subunit ribosomal protein L32 [K02911]
  IM45_405: large subunit ribosomal protein L33 [K02913]
  IM45_313: large subunit ribosomal protein L34 [K02914]
  IM45_1039: large subunit ribosomal protein L35 [K02916]
  IM45_791: large subunit ribosomal protein L36 [K02919]
  IM45_751: large subunit ribosomal protein L4 [K02926]
  IM45_773: large subunit ribosomal protein L5 [K02931]
  IM45_779: large subunit ribosomal protein L6 [K02933]
  IM45_1103: large subunit ribosomal protein L7/L12 [K02935]
  IM45_1259: large subunit ribosomal protein L9 [K02939]
  IM45_580: small subunit ribosomal protein S1 [K02945]
  IM45_747: small subunit ribosomal protein S10 [K02946]
  IM45_795: small subunit ribosomal protein S11 [K02948]
  IM45_1085: small subunit ribosomal protein S12 [K02950]
  IM45_793: small subunit ribosomal protein S13 [K02952]
  IM45_775: small subunit ribosomal protein S14 [K02954]
  IM45_1377: small subunit ribosomal protein S15 [K02956]
  IM45_465: small subunit ribosomal protein S16 [K02959]
  IM45_767: small subunit ribosomal protein S17 [K02961]
  IM45_1261: small subunit ribosomal protein S18 [K02963]
  IM45_757: small subunit ribosomal protein S19 [K02965]
  IM45_1165: small subunit ribosomal protein S2 [K02967]
  IM45_1221: small subunit ribosomal protein S20 [K02968]
  IM45_1351: small subunit ribosomal protein S21 [K02970]
  IM45_761: small subunit ribosomal protein S3 [K02982]
  IM45_797: small subunit ribosomal protein S4 [K02986]
  IM45_783: small subunit ribosomal protein S5 [K02988]
  IM45_1265: small subunit ribosomal protein S6 [K02990]
  IM45_1087: small subunit ribosomal protein S7 [K02992]
  IM45_777: small subunit ribosomal protein S8 [K02994]
  IM45_081: small subunit ribosomal protein S9 [K02996]

The pathway described above: Ribosome - Candidatus Palibaumannia cicadellinicola BGSS
KEGG pathway bcib03010
Class: Genetic Information Processing > Translation
